Pseudomonas putida KT2440 (matthiaskoenig/cy3sbml): Lysine Metabolism
Organism: Pseudomonas putida KT2440
21 reactions and 24 genes.

1. L-lysine transport via diffusion (extracellular to periplasm) (LYStex)
   L-Lysine [extracellular space] ⇌ L-Lysine [periplasm]
   Genes: PP_1206
   MetaNetX MNXR101269

2. L-lysine transport via ABC system (periplasm) (LYSabcpp), EC 3.6.3.21
   ATP [cytosol] + H2O [cytosol] + L-Lysine [periplasm] → ADP [cytosol] + H+ [cytosol] + L-Lysine [cytosol] + Phosphate [cytosol]
   Genes: (PP_3596 and PP_3594 and PP_3593 and PP_3597) or (PP_4485 and PP_4484 and PP_4483 and PP_4486) or (PP_0283 and PP_0281 and PP_0282 and PP_0280)
   Rhea 29887, 29888; MetaNetX MNXR101265

3. Lysine decarboxylase (LYSDC), EC 4.1.1.18
   H+ + L-Lysine → 1,5-Diaminopentane + CO2  (cytosol)
   Rhea 22352, 22353; KEGG R00462; MetaNetX MNXR101256

4. Lysine oxygenase (LYSMO), EC 1.13.12.2
   L-Lysine + O2 → 5-Aminopentanamide + CO2 + H2O + H+  (cytosol)
   Genes: PP_0383
   Rhea 14601, 14602; KEGG R00449; MetaNetX MNXR101258

5. APENTAMAH, EC 3.5.1.30
   5-Aminopentanamide + H2O → 5-Aminopentanoate + Ammonia  (cytosol)
   Genes: PP_0382
   Rhea 15677, 15678; KEGG R02273; MetaNetX MNXR95868

6. 5-aminopentanoate:2-oxoglutarate aminotransferase (APTNAT), EC 2.6.1.48
   5-Aminopentanoate + 2-Oxoglutarate ⇌ L-Glutamate + 5-Oxopentanoate  (cytosol)
   Genes: PP_0214
   Rhea 10212, 10213; KEGG R02274; MetaNetX MNXR95904

7. 2 aminoadipate transaminase (AATA), EC 2.6.1.39
   2 Oxoadipate + L-Glutamate ⇌ L 2 Aminoadipate + 2-Oxoglutarate  (cytosol)
   Rhea 12601, 12602; KEGG R01939; MetaNetX MNXR95160

8. D Lysine2 oxoglutarate aminotransferase (DLYSOXGAT)
   2-Oxoglutarate + D-Lysine ⇌ 6-Amino-2-oxohexanoate + D-Glutamate  (cytosol)
   Genes: PP_3590
   Rhea 30875, 30876; MetaNetX MNXR97506

9. PPD2CSPp spontaneous cyclization reaction (AOXHEXCYCL)
   6-Amino-2-oxohexanoate ⇌ Delta1-Piperideine-2-carboxylate + H2O  (cytosol)
   Rhea 31067, 31068; KEGG R04175; MetaNetX MNXR95853

10. L PipecolateNADP 2 oxidoreductase (1PPDCRc), EC 1.5.1.1, 1.5.1.21
   Delta1-Piperideine-2-carboxylate + H+ + Nicotinamide adenine dinucleotide phosphate - reduced → L-pipecolic acid; piperidine-2-carboxylic acid + Nicotinamide adenine dinucleotide phosphate  (cytosol)
   Genes: PP_3591
   Rhea 12524, 12525; KEGG R02203; MetaNetX MNXR94711

11. L Pipecolateoxygen 1 6 oxidoreductase (LPCOXc), EC 1.5.3.7
   L-pipecolic acid; piperidine-2-carboxylic acid + O2 → Hydrogen peroxide + H+ + 2,3,4,5-Tetrahydropyridine-2-carboxylate  (cytosol)
   Genes: PP_5257
   MetaNetX MNXR101132

12. AAPSAS (AADSACYCL), EC 1.2.1.31, 1.4.1.18
   H2O + H+ + 2,3,4,5-Tetrahydropyridine-2-carboxylate ⇌ L 2 Aminoadipate 6 semialdehyde  (cytosol)
   MetaNetX MNXR95152

13. L-aminoadipate-semialdehyde dehydrogenase (NADH) (AASAD3), EC 1.2.1.31
   L 2 Aminoadipate 6 semialdehyde + H2O + Nicotinamide adenine dinucleotide → L 2 Aminoadipate + 2 H+ + Nicotinamide adenine dinucleotide - reduced  (cytosol)
   Genes: PP_5258
   Rhea 12308, 12309; KEGG R03102; MetaNetX MNXR95158

14. D Lysinepyruvate aminotransferase (DLYSPYRAT)
   D-Lysine + Pyruvate ⇌ 6-Amino-2-oxohexanoate + D-Alanine  (cytosol)
   Genes: PP_3590
   MetaNetX MNXR97507

15. Glutarate-semialdehyde:NAD+ oxidoreductase (OXPTNDH), EC 1.2.1.20
   H2O + Nicotinamide adenine dinucleotide + 5-Oxopentanoate ⇌ Glutarate + 2 H+ + Nicotinamide adenine dinucleotide - reduced  (cytosol)
   Genes: PP_0213
   Rhea 12064, 12065; KEGG R02401; MetaNetX MNXR102248

16. Glutaryl-CoA synthetase (GLCOAS), EC 6.2.1.6
   ATP + Coenzyme A + Glutarate → ADP + Glutaryl-CoA mitochondria + Phosphate  (cytosol)
   Rhea 14169, 14170; KEGG R02402; MetaNetX MNXR100212

17. Glutaryl-CoA dehydrogenase (citosol) (GLUTCOADHc), EC 1.3.8.6, 1.3.99.7
   Flavin adenine dinucleotide oxidized + Glutaryl-CoA mitochondria + H+ → Crotonoyl-CoA + CO2 + Flavin adenine dinucleotide reduced  (cytosol)
   Genes: PP_0158
   Rhea 13389, 13390; KEGG R02487; MetaNetX MNXR100293

18. Lysine racemase (LYSRC), EC 5.1.1.5, 5.1.1.9
   L-Lysine ⇌ D-Lysine  (cytosol)
   Rhea 22864, 22865; KEGG R00460; MetaNetX MNXR101263

19. Ornithine transport via ABC system (periplasm) (ORNabcpp), EC 3.6.3.21
   ATP [cytosol] + H2O [cytosol] + Ornithine [periplasm] → ADP [cytosol] + H+ [cytosol] + Ornithine [cytosol] + Phosphate [cytosol]
   Genes: PP_4485 and PP_4484 and PP_4483 and PP_4486
   Rhea 29883, 29884; MetaNetX MNXR102222

20. 2 Oxoadipatelipoamde 2 oxidoreductase decarboxylating and acceptor succinylating (OXOADLR), EC 1.2.4.2
   2 Oxoadipate + H+ + Lipoamide → S-Glutaryldihydrolipoamide + CO2  (cytosol)
   Genes: PP_4188
   MetaNetX MNXR102246

21. Glutaryl CoAdihydrolipoamide S succinyltransferase (GLCOASYNT), EC 2.3.1.61
   S-Glutaryldihydrolipoamide + Coenzyme A → Dihydrolipoamide + Glutaryl-CoA mitochondria  (cytosol)
   Genes: PP_4189
   MetaNetX MNXR100213

Genes: PP_3591, PP_5258, PP_0382, PP_0214, PP_3590, PP_4189, PP_0158, PP_5257, PP_0383, PP_3596, PP_3594, PP_3593, PP_3597, PP_4485, PP_4484, PP_4483, PP_4486, PP_0283, PP_0281, PP_0282, PP_0280, PP_1206, PP_4188, PP_0213